Carotenoid biosynthesis in Corynebacterium diphtheriae (strain HC04)
Subsystem of Path2Models BMID000000141756, a genome-scale metabolic model of Corynebacterium diphtheriae (strain HC04). It holds 3 reactions and 1 gene.
The model assigns no subsystems; reactions are grouped by the KEGG pathway of their KEGG reaction, so a group may be only a fragment of its pathway. Arrows are two-way because the pipeline did not curate directions.

reaction | equation | compartment | EC | gene rule | PMID
Geranylgeranyl-diphosphate:geranylgeranyl-diphosphate geranylgeranyltransferase | 2 Geranylgeranyl diphosphate ⇌ diphosphate(3-) + (1R,2R,3R)-prephytoene diphosphate | intracellular | 2.5.1.32, 2.5.1.99 | - | -
prephytoene diphosphate:geranylgeranyl-diphosphate geranylgeranyltransferase | diphosphate(3-) + all-trans-phytoene ⇌ (1R,2R,3R)-prephytoene diphosphate | intracellular | 2.5.1.32, 2.5.1.99 | MetaCyc_GHZI_1805_MONOMER | -
prephytoene diphosphate:geranylgeranyl-diphosphate geranylgeranyltransferase | diphosphate(3-) + 15-cis-phytoene ⇌ (1R,2R,3R)-prephytoene diphosphate | intracellular | 2.5.1.32 | - | -